374930.9 (emmamglass/PATHGENN): Porphyrin and chlorophyll metabolism
Organism: Haemophilus influenzae PittEE
12 reactions and 16 genes.
The model file names no subsystems; reactions are grouped by the subsystem or pathway that their identifiers have in BiGG, VMH, KEGG or MetaCyc, so a group may be only a fragment of its pathway.
Identifiers like kal:KALB_1452 are KEGG genes, often of other species, which seem to stand in for this genome's matching genes.

1. Anaerobic Cobalt Chelatase (rxn37661_c), EC 4.99.1.3
   Co2+ + Sirohydrochlorin ⇌ Cobalt-precorrin 2 + 2 H+  (cytosol)
   Genes: kal:KALB_1452

2. FCLT (rxn30378_c), EC 4.99.1.1
   Protoporphyrin + Fe2+ ⇌ Heme + 2 H+  (cytosol)
   Genes: hip:CGSHiEE_06240

3. S-Adenosyl-L-Methionine:Cobalt-Precorrin-5B (C1)-Methyltransferase (rxn07587_c), EC 2.1.1.195
   Cobalt-precorrin 5B + S-Adenosyl-L-methionine ⇌ Cobalt-precorrin 6 + S-Adenosyl-homocysteine + H+  (cytosol)
   Genes: fpa:FPR_29210 or fpr:FP2_02770 or pth:PTH_0951

4. Uroporphyrinogen Methyltransferase (rxn35413_c), EC 2.1.1.107
   UroporphyrinogenIII + 2 S-Adenosyl-L-methionine ⇌ Precorrin 2 + 2 S-Adenosyl-homocysteine + H+  (cytosol)
   Genes: hip:CGSHiEE_01990

5. S-Adenosyl-L-methionine:precorrin-3B C17-methyltransferase (rxn03513_c), EC 2.1.1.131
   Precorrin 3B + S-Adenosyl-L-methionine ⇌ Precorrin 4 + S-Adenosyl-homocysteine + 2 H+  (cytosol)
   Genes: fva:FV113G1_14560

6. precorrin-3B C17-methyltransferase (rxn04047_c), EC 2.1.1.131
   Cobalt-precorrin 3 + S-Adenosyl-L-methionine ⇌ Cobalt-precorrin 4 + S-Adenosyl-homocysteine + H+  (cytosol)
   Genes: fva:FV113G1_14560

7. Ferroxidase, Iron Ii:Oxygen Oxidoreductase (rxn31826_c), EC 1.16.3.1
   O2 + 4 H+ + 4 Fe2+ ⇌ 4 fe3 + 2 H2O  (cytosol)
   Genes: saci:Sinac_7157 or ech:ECH_0312 or bsol:FSW04_14200

8. Coproporphyrinogen-Iii:S-Adenosyl-L-Methionine Oxidoreductase(Decarboxylating) (rxn32318_c), EC 1.3.98.3, 1.3.99.22
   CoproporphyrinogenIII + 2 S-Adenosyl-L-methionine ⇌ ProtoporphyrinogenIX + 2 CO2 + 2 L-Methionine + 2 5'-Deoxyadenosine  (cytosol)
   Genes: ova:OBV_00280 or cad:Curi_c18310

9. Bilirubin:oxygen oxidoreductase (rxn01724_c), EC 1.3.3.5
   2 Bilirubin + O2 → 2 Biliverdin + 2 H2O  (cytosol)
   Genes: pue:FV140_01735

10. Magnesium-protoporphyrin IX chelatase (rxn38539_c), EC 6.6.1.1
   Mg + H2O + ATP + Protoporphyrin ⇌ Mg-protoporphyrin IX + ADP + Phosphate + 3 H+  (cytosol)
   Genes: geh:HYN69_05475

11. CobT (rxn38087_c), EC 2.4.2.21
   Dimethylbenzimidazole + Nicotinate ribonucleotide ⇌ alpha-Ribazole 5'-phosphate + H+ + Niacin  (cytosol)
   Genes: bpsa:BBU_1201

12. Hydroxymethylbilane hydro-lyase(cyclizing) (rxn31104_c), EC 4.2.1.75
   Hydroxymethylbilane ⇌ H2O + UroporphyrinogenIII  (cytosol)
   Genes: mlt:VC82_1483